blankName (saracardoso/Metabolic_Models): Terpenoid backbone biosynthesis
Organism: Homo sapiens
10 reactions and 8 genes.

1. MAR01573, EC 2.3.3.10
   acetoacetyl-CoA + acetyl-CoA + H2O -> CoA + H+ + HMG-CoA  (mitochondria)
   Genes: HMGCS2
   Evidence: PMID 11479731, 11087424, 11108725, 1358203, 7893153

2. MAR06901, EC 2.5.1.91
   farnesyl-PP + 7 isopentenyl-pPP -> all-trans-decaprenyl-diphosphate + 7 PPi  (cytosol)
   Genes: PDSS1 or PDSS2

3. MAR06903, EC 2.5.1.39
   4-hydroxybenzoate + all-trans-decaprenyl-diphosphate -> 3-decaprenyl-4-hydroxybenzoate + PPi  (mitochondria)
   Genes: COQ2

4. MAR06904, EC 1.14.13.-
   3-decaprenyl-4-hydroxybenzoate + H+ + NADPH + O2 -> 3,4-dihydroxy-5-all-trans-decaprenylbenzoate + H2O + NADP+  (mitochondria)
   Genes: COQ6

5. MAR06905, EC 2.1.1.114
   3,4-dihydroxy-5-all-trans-decaprenylbenzoate + SAM -> 3-methoxy-4-hydroxy-5-all-trans-decaprenylbenzoate + H+ + SAH  (mitochondria)
   Genes: COQ3

6. MAR06906, EC 4.1.1.-
   3-methoxy-4-hydroxy-5-all-trans-decaprenylbenzoate + H+ -> 2-methoxy-6-(all-trans-decaprenyl)phenol + CO2  (mitochondria)

7. MAR06907, EC 1.14.13.-
   2-methoxy-6-(all-trans-decaprenyl)phenol + H+ + NADPH + O2 -> 2-methoxy-6-all trans-decaprenyl-2-methoxy-1,4-benzoquinol + H2O + NADP+  (mitochondria)
   Genes: COQ6

8. MAR06908, EC 2.1.1.201
   2-methoxy-6-all trans-decaprenyl-2-methoxy-1,4-benzoquinol + SAM -> 6-methoxy-3-methyl-2-all-trans-decaprenyl-1,4-benzoquinol + H+ + SAH  (mitochondria)
   Genes: COQ5

9. MAR06909, EC 1.14.-.-
   6-methoxy-3-methyl-2-all-trans-decaprenyl-1,4-benzoquinol + H+ + NADPH + O2 -> 3-demethylubiquinol-10 + H2O + NADP+  (mitochondria)
   Genes: COQ7

10. MAR06910, EC 2.1.1.64
   3-demethylubiquinol-10 + SAM -> H+ + SAH + ubiquinol  (mitochondria)
   Genes: COQ3